AGORA2 Carnobacterium maltaromaticum LMA28: Propanoate metabolism
Organism: Carnobacterium maltaromaticum LMA28
4 reactions and 6 genes.

reaction | equation | compartment | EC | gene rule | PMID
AACOAT: Acetoacetyl Coenzyme A:Acetate Coa-Transferase | Acetoacetate + ATP + CoA => Acetoacetyl-CoA + AMP + Diphosphate | cytosol | 6.2.1.16 | (BN424_RS17195 or BN424_RS00840 or BN424_RS14440) and unknown gene | -
OBTFL: 2-Oxobutanoate formate lyase | 2-Oxobutanoate + CoA => Formate + Propanoyl-CoA | cytosol | 2.3.1.54 | BN424_RS07520 | -
PTA2: Phosphate acetyltransferase | phosphate + Propanoyl-CoA => CoA + Propanoyl phosphate | cytosol | 2.3.1.8 | BN424_RS02565 | -
PPAKr: Propionate kinase | ADP + Propanoyl phosphate <=> ATP + Propionate | cytosol | 2.7.2.1 | BN424_RS06065 | -